n-Phenylalkanoic acid degradation in Shewanella halifaxensis
Subsystem of Shewanella_halifaxensis_HAW-EB4_SEED_model (yw595/SEED), a genome-scale metabolic model of Shewanella halifaxensis. It holds 8 reactions and 14 genes.

- Acetyl-CoA + Hexanoyl-CoA <-> CoA + 3-Oxooctanoyl-CoA in the cytosol. Hexanoyl-CoA:acetyl-CoA C-acyltransferase (EC 2.3.1.16), encoded by (peg.15) or (peg.2115) or (peg.2124) or (peg.2648) or (peg.2725) or (peg.2851).
- Acetyl-CoA + Lauroyl-CoA <-> CoA + 3-Oxotetradecanoyl-CoA in the cytosol. Lauroyl-CoA:acetyl-CoA C-acyltransferase (EC 2.3.1.16), encoded by (peg.15) or (peg.2115) or (peg.2124) or (peg.2648) or (peg.2725) or (peg.2851).
- ATP + CoA + H+ + Palmitate -> PPi + AMP + Palmitoyl-CoA in the cytosol. Palmitate:CoA ligase (AMP-forming) (EC 6.2.1.3), encoded by (peg.1821) or (peg.2079 and peg.2081) or (peg.2794) or (peg.3365) or (peg.386) or (peg.63).
- Acetyl-CoA + Myristoyl-CoA <-> CoA + 3-Oxopalmitoyl-CoA in the cytosol. myristoyl-CoA:acetylCoA C-myristoyltransferase (EC 2.3.1.16), encoded by (peg.15) or (peg.2115) or (peg.2124) or (peg.2648) or (peg.2725) or (peg.2851).
- Acetyl-CoA + Butyryl-CoA <-> CoA + 3-Oxohexanoyl-CoA in the cytosol. Acetyl-CoA:acetyl-CoA C-acetyltransferase (EC 2.3.1.9), encoded by (peg.15) or (peg.2115) or (peg.2124) or (peg.2648) or (peg.2725) or (peg.2851) or (peg.2931).
- Acetyl-CoA + Decanoyl-CoA <-> CoA + 3-Oxododecanoyl-CoA in the cytosol. Decanoyl-CoA:acetyl-CoA C-acyltransferase (EC 2.3.1.16), encoded by (peg.15) or (peg.2115) or (peg.2124) or (peg.2648) or (peg.2725) or (peg.2851).
- 2 Acetyl-CoA <-> CoA + Acetoacetyl-CoA in the cytosol. Acetyl-CoA:acetyl-CoA C-acetyltransferase (EC 2.3.1.9), encoded by (peg.15) or (peg.2115) or (peg.2124) or (peg.2648) or (peg.2725) or (peg.2851) or (peg.2931).
- Acetyl-CoA + Octanoyl-CoA <-> CoA + 3-Oxodecanoyl-CoA in the cytosol. Octanoyl-CoA:acetyl-CoA C-acyltransferase (EC 2.3.1.16), encoded by (peg.15) or (peg.2115) or (peg.2124) or (peg.2648) or (peg.2725) or (peg.2851).